One subsystem of Subdoligranulum_variabile_DSM_15176_fna_assembly_RAST_fbamodel_SEED_model (hzauzqy/Exogenous-Nutrients), a genome-scale metabolic model of Subdoligranulum variabile DSM 15176: 11 reactions and 9 genes.
The model file names no subsystems; reactions are grouped by the subsystem or pathway that their identifiers have in BiGG, VMH, KEGG or MetaCyc, so a group may be only a fragment of its pathway.

reaction | equation | compartment | EC | gene rule | PMID
CoA:apo-[acyl-carrier-protein] pantetheinephosphotransferase | CoA + apo-ACP ⇌ ACP + Adenosine 3-5-bisphosphate | cytosol_0 | 2.7.8.-, 2.7.8.7 | COBRAProtein490 | -
ATP:pantothenate 4'-phosphotransferase | ATP + PAN → H+ + ADP + 4-phosphopantothenate | cytosol_0 | 2.7.1.33 | COBRAProtein541 or COBRAProtein542 | -
4 Phosphopantothenate L cysteine ligase | CTP + L-Cysteine + 4-phosphopantothenate → PPi + 2 H+ + CMP + (R)-4'-Phosphopantothenoyl-L-cysteine | cytosol_0 | 6.3.2.5 | COBRAProtein162 | -
N-[(R)-4'-Phosphopantothenoyl]-L-cysteine carboxy-lyase | H+ + (R)-4'-Phosphopantothenoyl-L-cysteine → CO2 + Phosphopantetheine | cytosol_0 | 4.1.1.36 | COBRAProtein162 | -
ATP:pantetheine-4'-phosphate adenylyltransferase | ATP + Phosphopantetheine → PPi + Dephospho-CoA | cytosol_0 | 2.7.7.3 | COBRAProtein313 | -
ATP:dephospho-CoA 3'-phosphotransferase | ATP + Dephospho-CoA → H+ + CoA + ADP | cytosol_0 | 2.7.1.24 | COBRAProtein245 | -
4 Phosphopantothenate L cysteine ligase | ATP + L-Cysteine + 4-phosphopantothenate → PPi + 2 H+ + AMP + (R)-4'-Phosphopantothenoyl-L-cysteine | cytosol_0 | 6.3.2.5, 6.3.2.51 | COBRAProtein162 | -
ATP:pantothenate 4'-phosphotransferase | ATP + N-Pantothenoylcysteine → H+ + ADP + (R)-4'-Phosphopantothenoyl-L-cysteine | cytosol_0 | 2.7.1.33 | COBRAProtein541 or COBRAProtein542 | -
ATP:pantothenate 4'-phosphotransferase | ATP + Pantetheine → H+ + ADP + Phosphopantetheine | cytosol_0 | 2.7.1.33, 2.7.1.34 | COBRAProtein541 or COBRAProtein542 | -
2,3-Dihydroxy-3-methylbutanoate:NADP+ oxidoreductase (isomerizing) | H+ + NADPH + ALCTT ⇌ NADP + 2,3-Dihydroxy-isovalerate | cytosol_0 | 1.1.1.86 | COBRAProtein323 | -
2,3-Dihydroxy-3-methylbutanoate hydro-lyase | 2,3-Dihydroxy-isovalerate → H2O + 3-Methyl-2-oxobutanoate | cytosol_0 | 4.2.1.9 | COBRAProtein185 or COBRAProtein186 | -

Subsystem: Pantothenate and CoA biosynthesis